# Tyrosine metabolism - Lysinibacillus sp. BS3
KEGG pathway lyi00350
Organism: Lysinibacillus sp. BS3 (Prokaryotes > Bacteria > Bacilli > Lysinibacillus)
Projected from a reference pathway through KEGG orthologs, so not all of it need apply to this organism.
Only part of this genome's gene assignments is listed here.
Class: Metabolism > Amino acid metabolism

[Reactions]
* L-Tyrosine <=> 3-(4-Hydroxyphenyl)pyruvate. L-Tyrosine + 2-Oxoglutarate <=> 3-(4-Hydroxyphenyl)pyruvate + L-Glutamate (R00734, EC 2.6.1.9). Catalysed by histidinol-phosphate aminotransferase: hisC (AAJG31_06455).
